One subsystem of Path2Models BMID000000141676, a genome-scale metabolic model of Pasteurella multocida (strain Pm70): 10 reactions and 9 genes.
The model assigns no subsystems; reactions are grouped by the KEGG pathway of their KEGG reaction, so a group may be only a fragment of its pathway. Arrows are two-way because the pipeline did not curate directions.

1. 1-(5-phospho-D-ribosyl)-ATP:diphosphate phospho-alpha-D-ribosyl-transferase, EC 2.4.2.17
   ATP + 5-phosphoribosyl diphosphate <-> diphosphate(3-) + 1-(5-phospho-D-ribosyl)-ATP  (intracellular)
   Genes: PM1195
   KEGG R01071

2. Phosphoribosyl-ATP pyrophosphohydrolase, EC 3.6.1.31
   H(+) + diphosphate(3-) + 1-(5-phosphoribosyl)-5'-AMP <-> 1-(5-phospho-D-ribosyl)-ATP + H2O  (intracellular)
   Genes: PM1206
   KEGG R04035

3. 5-Amino-2-oxopentanoate:2-oxoglutarate aminotransferase, EC 2.6.1.9
   3-(imidazol-4-yl)-2-oxopropyl phosphate(2-) + L-glutamate <-> L-histidinol phosphate(1-) + 2-oxoglutarate  (intracellular)
   Genes: PM0838 or PM1199
   KEGG R03243

4. L-Histidinol-phosphate phosphohydrolase, EC 3.1.3.15
   L-histidinol(1+) + phosphate <-> L-histidinol phosphate(1-) + H2O  (intracellular)
   Genes: PM1200
   KEGG R03013

5. D-erythro-1-(Imidazol-4-yl)glycerol 3-phosphate hydro-lyase, EC 4.2.1.19
   3-(imidazol-4-yl)-2-oxopropyl phosphate(2-) + H2O <-> D-erythro-1-(imidazol-4-yl)glycerol 3-phosphate(2-)  (intracellular)
   Genes: PM1200
   KEGG R03457

6. R04558, EC 2.4.2.-, 4.1.3.-
   H(+) + D-erythro-1-(imidazol-4-yl)glycerol 3-phosphate(2-) + 5-amino-1-(5-phospho-D-ribosyl)imidazole-4-carboxamide(2-) + L-glutamate <-> 5-[(5-phospho-1-deoxy-D-ribulos-1-ylimino)methylamino]-1-(5-phospho-D-ribosyl)imidazole-4-carboxamide + L-glutamine zwitterion  (intracellular)
   Genes: PM1204 or PM1202
   KEGG R04558

7. N-(5'-Phospho-D-ribosylformimino)-5-amino-1- (5''-phospho-D-ribosyl)-4-imidazolecarboxamide ketol-isomerase, EC 5.3.1.16
   1-(5-phospho-D-ribosyl)-5-[(5-phospho-D-ribosylamino)methylideneamino]imidazole-4-carboxamide(4-) <-> 5-[(5-phospho-1-deoxy-D-ribulos-1-ylimino)methylamino]-1-(5-phospho-D-ribosyl)imidazole-4-carboxamide  (intracellular)
   Genes: PM1203
   KEGG R04640

8. 1-(5-phospho-D-ribosyl)-AMP 1,6-hydrolase, EC 3.5.4.19
   1-(5-phospho-D-ribosyl)-5-[(5-phospho-D-ribosylamino)methylideneamino]imidazole-4-carboxamide(4-) <-> 1-(5-phosphoribosyl)-5'-AMP + H2O  (intracellular)
   Genes: PM1206
   KEGG R04037

9. L-histidinal:NAD+ oxidoreductase, EC 1.1.1.23
   H2O + L-histidinal + NAD(+) <-> 2 H(+) + NADH(2-) + L-histidine zwitterion  (intracellular)
   Genes: PM1198
   KEGG R01163

10. L-Histidinol:NAD+ oxidoreductase, EC 1.1.1.23
   H(+) + NADH(2-) + L-histidinal <-> L-histidinol(1+) + NAD(+)  (intracellular)
   Genes: PM1198
   KEGG R03012

Subsystem: Histidine metabolism